One subsystem of lane121s003953_shovill (franciscozorrilla/soil_auxo), a genome-scale metabolic model of an organism or community that the file does not name: 29 reactions and 35 genes.
The model file names no subsystems; reactions are grouped by the subsystem or pathway that their identifiers have in BiGG, VMH, KEGG or MetaCyc, so a group may be only a fragment of its pathway.

- 4-Aminobutanoate [extracellular space] + H+ [extracellular space] => 4-Aminobutanoate [cytosol] + H+ [cytosol]. 4 aminobutyrate reversible transport in via proton symport, encoded by contig00002_175. Rhea 28915, 28916; MetaNetX MNXR94994.
- Acetaldehyde [extracellular space] <=> Acetaldehyde [cytosol]. Acetaldehyde reversible transport, spontaneous (no gene). MetaNetX MNXR95212.
- N-Acetyl-L-glutamate [cytosol] <=> N-Acetyl-L-glutamate [extracellular space]. Transport of N-Acetyl-L-Glutamate, Diffusion, no gene assigned.
- 2-Oxoglutarate [extracellular space] + H+ [extracellular space] => 2-Oxoglutarate [cytosol] + H+ [cytosol]. 2 oxoglutarate reversible transport via symport, encoded by contig00004_266. Rhea 29011, 29012; MetaNetX MNXR95661.
- L-Alanine [extracellular space] + H+ [extracellular space] => L-Alanine [cytosol] + H+ [cytosol]. L alanine reversible transport via proton symport, encoded by contig00001_580 or contig00012_123. Rhea 29443, 29444; MetaNetX MNXR95704.
- L-Arginine [extracellular space] + H+ [extracellular space] => L-Arginine [cytosol] + H+ [cytosol]. L arganine reversible transport via proton symport, encoded by contig00002_428 or contig00005_216. MetaNetX MNXR95953.
- D-Aspartate [cytosol] <=> D-Aspartate [extracellular space]. D-aspartate transport, extracellular, no gene assigned. MetaNetX MNXR96081.
- Biotin [extracellular space] + H+ [extracellular space] => Biotin [cytosol] + H+ [cytosol]. Biotin uptake, encoded by contig00025_3. MetaNetX MNXR96334.
- CO2 [extracellular space] <=> CO2 [cytosol]. CO2 transporter via diffusion, spontaneous (no gene). MetaNetX MNXR96810.
- Deoxycytidine [extracellular space] + H+ [extracellular space] => Deoxycytidine [cytosol] + H+ [cytosol]. Deoxycytidine transport in via proton symport, encoded by contig00015_40. Rhea 29975, 29976; MetaNetX MNXR97209.
- ATP [cytosol] + Deoxyribose [extracellular space] + H2O [cytosol] => ADP [cytosol] + Deoxyribose [cytosol] + H+ [cytosol] + Phosphate [cytosol]. Deoxyribose transport via ABC system, encoded by contig00002_323. MetaNetX MNXR97782.
- Glycolate [extracellular space] <=> Glycolate [cytosol]. Glycolate transport via diffusion, no gene assigned. Rhea 29447, 29448; MetaNetX MNXR100333.
- Glycerol [cytosol] <=> Glycerol [extracellular space]. Glycerol transport via channel, encoded by contig00010_148. Rhea 29675, 29676; MetaNetX MNXR100343.
- Glycine [extracellular space] + H+ [extracellular space] => Glycine [cytosol] + H+ [cytosol]. Glycine reversible transport via proton symport, encoded by contig00004_38 or contig00017_15. Rhea 28899, 28900; MetaNetX MNXR100368.
- Guanine [extracellular space] + H+ [extracellular space] => Guanine [cytosol] + H+ [cytosol]. Guanine reversible transport via proton symport, encoded by contig00023_78. MetaNetX MNXR100466.
- H2O [extracellular space] <=> H2O [cytosol]. H2O transport via diffusion, spontaneous (no gene). Rhea 29667, 29668; MetaNetX MNXR98641.
- H+ [extracellular space] + Hypoxanthine [extracellular space] => H+ [cytosol] + Hypoxanthine [cytosol]. Hypoxanthine reversible transport via proton symport, encoded by contig00023_78. MetaNetX MNXR100748.
- H+ [extracellular space] + Potassium [extracellular space] => H+ [cytosol] + Potassium [cytosol]. Potassium reversible transport  via proton symport, encoded by (contig00001_156 and contig00001_157) or (contig00010_135 and contig00016_47). Rhea 28490, 28491; MetaNetX MNXR100951.
- H+ [extracellular space] + Lactose [extracellular space] => H+ [cytosol] + Lactose [cytosol]. Lactose transport via proton symport, no gene assigned. Rhea 28867, 28868; MetaNetX MNXR101025.
- H+ [extracellular space] + L-Lysine [extracellular space] => H+ [cytosol] + L-Lysine [cytosol]. L lysine reversible transport via proton symport, encoded by contig00015_112. Rhea 28911, 28912; MetaNetX MNXR101266.
- H+ [extracellular space] + Sodium [cytosol] => H+ [cytosol] + Sodium [extracellular space]. Sodium proton antiporter  HNA is 11, encoded by contig00006_20 or contig00006_21 or contig00006_22 or contig00006_23 or contig00006_24 or contig00006_26 or contig00015_13 or contig00018_43. Rhea 29419, 29420; MetaNetX MNXR101803.
- Ammonium [extracellular space] <=> Ammonium [cytosol]. Ammonia reversible transport, encoded by contig00023_62. Rhea 28747, 28748; MetaNetX MNXR101950.
- Nitric oxide [extracellular space] <=> Nitric oxide [cytosol]. NO transport (diffusion), no gene assigned. MetaNetX MNXR101998.
- H+ [extracellular space] + Phosphate [extracellular space] => H+ [cytosol] + Phosphate [cytosol]. Phosphate reversible transport via symport, encoded by contig00029_33. Rhea 29939, 29940; MetaNetX MNXR102872.
- H+ [extracellular space] + (R)-Pantothenate [extracellular space] => H+ [cytosol] + (R)-Pantothenate [cytosol]. Pantothenate reversible transport via proton symport, encoded by contig00003_101. MetaNetX MNXR103053.
- H+ [extracellular space] + L-Proline [extracellular space] => H+ [cytosol] + L-Proline [cytosol]. L proline reversible transport via proton symport, encoded by contig00003_123 or contig00005_77 or contig00019_25. Rhea 28963, 28964; MetaNetX MNXR103211.
- H+ [extracellular space] + Spermidine [cytosol] => H+ [cytosol] + Spermidine [extracellular space]. Spermidine transport in via proton antiport, encoded by contig00007_155 or contig00012_51. Rhea 28735, 28736; MetaNetX MNXR104497.
- H+ [extracellular space] + Succinate [extracellular space] => H+ [cytosol] + Succinate [cytosol]. Succinate transport via proton symport, encoded by contig00001_123 or contig00004_266. MetaNetX MNXR104622.
- H+ [extracellular space] + Uridine [extracellular space] => H+ [cytosol] + Uridine [cytosol]. Uridine transport in via proton symport, encoded by contig00015_40. Rhea 29951, 29952; MetaNetX MNXR105166.

Subsystem: Transport, extracellular